Amino sugar and nucleotide sugar metabolism in Bradyrhizobium sp. (strain ORS278)
Subsystem of Path2Models BMID000000141007, a genome-scale metabolic model of Bradyrhizobium sp. (strain ORS278). It holds 32 reactions and 41 genes.
The model assigns no subsystems; reactions are grouped by the KEGG pathway of their KEGG reaction, so a group may be only a fragment of its pathway. Arrows are two-way because the pipeline did not curate directions.

1. GDP-L-fucose:NADP+ 4-oxidoreductase (3,5-epimerizing) (MNXR2597_i), EC 1.1.1.271
   H(+) + GDP-4-dehydro-6-deoxy-alpha-D-mannose(2-) + NADPH <-> GDP-beta-L-fucose(2-) + NADP(+)  (intracellular)
   Genes: BRADO2184 or BRADO5259
   KEGG R05692

2. UDP-N-acetylmuramate:NADP+ oxidoreductase (MNXR55988_i), EC 1.1.1.158
   H(+) + UDP-N-acetyl-3-O-(1-carboxylatovinyl)-alpha-D-glucosamine + NADPH <-> NADP(+) + UDP-N-acetyl-alpha-D-muramate  (intracellular)
   Genes: BRADO5657
   KEGG R03192

3. UDP-N-acetylmuramate:NADP+ oxidoreductase (MNXR56251_i), EC 1.1.1.158
   H(+) + NADH(2-) + UDP-N-acetyl-3-O-(1-carboxylatovinyl)-alpha-D-glucosamine <-> UDP-N-acetyl-alpha-D-muramate + NAD(+)  (intracellular)
   Genes: BRADO5657
   KEGG R03191

4. UDP-glucose:NAD+ 6-oxidoreductase (MNXR24865_i), EC 1.1.1.22
   H2O + UDP-D-glucose(2-) + 2 NAD(+) <-> 3 H(+) + 2 NADH(2-) + UDP-alpha-D-glucuronate(3-)  (intracellular)
   Genes: BRADO0754
   KEGG R00286

5. GDP-D-mannose:NAD+ 6-oxidoreductase (MNXR6837_i), EC 1.1.1.132
   H2O + 2 NAD(+) + GDP-alpha-D-mannose <-> 3 H(+) + 2 NADH(2-) + GDP-D-mannuronate  (intracellular)
   Genes: BRADO7047
   KEGG R00880

6. R06894 (MNXR60312_i), EC 1.1.1.-
   H2O + 2 NAD(+) + UDP-N-acetyl-alpha-D-galactosamine <-> 2 H(+) + H(+) + 2 NADH(2-) + UDP-N-2-acetamido-2-deoxy-alpha-D-glucuronate  (intracellular)
   Genes: BRADO5154
   KEGG R06894

7. UDP-glucuronate 4-epimerase (MNXR5459_i), EC 5.1.3.6
   UDP-alpha-D-galacturonate <-> UDP-alpha-D-glucuronate(3-)  (intracellular)
   Genes: BRADO5153
   KEGG R01385

8. GDP-mannose 4,6-hydro-lyase (GDP-4-dehydro-6-deoxy-D-mannose-forming) (MNXR2783_i), EC 4.2.1.47
   H2O + GDP-4-dehydro-6-deoxy-alpha-D-mannose(2-) <-> GDP-alpha-D-mannose  (intracellular)
   Genes: BRADO2185 or BRADO5260
   KEGG R00888

9. GTP:alpha-D-mannose-1-phosphate guanylyltransferase (MNXR3412_i), EC 2.7.7.13
   H(+) + GTP + alpha-D-mannose 1-phosphate(2-) <-> diphosphate(3-) + GDP-alpha-D-mannose  (intracellular)
   Genes: BRADO0082 or BRADO5152 or BRADO5165
   KEGG R00885

10. GDP:D-mannose-1-phosphate guanylyltransferase (MNXR55693_i), EC 2.7.7.22
   H(+) + GDP-alpha-D-mannose + phosphate <-> H(+) + GDP(2-) + alpha-D-mannose 1-phosphate(2-)  (intracellular)
   Genes: BRADO0082 or BRADO5152 or BRADO5165
   KEGG R00883

11. D-mannose 6-phosphate 1,6-phosphomutase (MNXR4351_i), EC 5.4.2.8
   alpha-D-mannose 1-phosphate(2-) <-> D-mannopyranose 6-phosphate(2-)  (intracellular)
   Genes: BRADO0757
   KEGG R01818

12. Protein-N(pai)-phosphohistidine:sugar N(pai)-phosphotransferase (MNXR15097_i), EC 2.7.1.69
   2 H(+) + D-mannopyranose 6-phosphate(2-) + Protein histidine <-> D-mannopyranose + Protein N(pi)-phospho-L-histidine  (intracellular)
   Genes: BRADO0734
   KEGG R02630

13. ATP:D-mannose 6-phosphotransferase (MNXR2949_i), EC 2.7.1.1, 2.7.1.7
   H(+) + D-mannopyranose 6-phosphate(2-) + ADP <-> D-mannopyranose + ATP  (intracellular)
   Genes: BRADO0734
   KEGG R01326

14. D-mannose-6-phosphate aldose-ketose-isomerase (MNXR35641_i), EC 5.3.1.8
   beta-D-fructofuranose 6-phosphate(2-) <-> D-mannopyranose 6-phosphate(2-)  (intracellular)
   Genes: BRADO5152
   KEGG R00772, R01819

15. UTP:alpha-D-glucose-1-phosphate uridylyltransferase (MNXR37123_i), EC 2.7.7.9
   H(+) + diphosphate(3-) + UDP-D-glucose(2-) <-> H(+) + UTP (3-) + alpha-D-glucose 1-phosphate(2-)  (intracellular)
   Genes: BRADO1089
   KEGG R00289

16. alpha-D-Glucose 1-phosphate 1,6-phosphomutase (MNXR34277_i), EC 5.4.2.10, 5.4.2.2, 5.4.2.5, 5.4.2.6, 5.4.2.8
   alpha-D-glucose 6-phosphate(2-) <-> alpha-D-glucose 1-phosphate(2-)  (intracellular)
   Genes: BRADO0757 or BRADO1937
   KEGG R00959

17. CTP:alpha-D-glucose-1-phosphate cytidylyltransferase (MNXR33817_i), EC 2.7.7.33
   H(+) + diphosphate(3-) + CDP-D-glucose(2-) <-> H(+) + CTP(3-) + alpha-D-glucose 1-phosphate(2-)  (intracellular)
   Genes: BRADO4835
   KEGG R00956

18. ATP:alpha-D-glucose-1-phosphate adenylyltransferase (MNXR33815_i), EC 2.7.7.27
   H(+) + ATP + alpha-D-glucose 1-phosphate(2-) <-> diphosphate(3-) + ADP-D-glucose  (intracellular)
   Genes: BRADO6613
   KEGG R00948

19. UTP:N-acetyl-alpha-D-glucosamine-1-phosphate uridylyltransferase (MNXR5200_i), EC 2.7.7.23
   H(+) + diphosphate(3-) + UDP-N-acetyl-alpha-D-glucosamine(2-) <-> H(+) + UTP (3-) + N-acetyl-alpha-D-glucosamine 1-phosphate(2-)  (intracellular)
   Genes: BRADO3760
   KEGG R00416

20. Acetyl-CoA:D-glucosamine-1-phosphate N-acetyltransferase (MNXR2417_i), EC 2.3.1.157
   H(+) + CoA + N-acetyl-alpha-D-glucosamine 1-phosphate(2-) <-> acetyl-CoA(4-) + alpha-D-glucosamine 1-phosphate(1-)  (intracellular)
   Genes: BRADO3760
   KEGG R05332

21. D-Glucosamine 1-phosphate 1,6-phosphomutase (MNXR4183_i), EC 5.4.2.10, 5.4.2.2
   alpha-D-glucosamine 1-phosphate(1-) <-> 2-ammonio-2-deoxy-D-glucopyranose 6-phosphate(1-)  (intracellular)
   Genes: BRADO5957
   KEGG R02060

22. L-glutamine:D-fructose-6-phosphate isomerase (deaminating) (MNXR37162_i), EC 2.6.1.16
   L-glutamine zwitterion + beta-D-fructofuranose 6-phosphate(2-) <-> 2-ammonio-2-deoxy-D-glucopyranose 6-phosphate(1-) + L-glutamate  (intracellular)
   Genes: BRADO3763 or BRADO3672
   KEGG R00768

23. D-glucosamine-6-phosphate aminohydrolase (ketol isomerizing) (MNXR37125_i), EC 3.5.99.6
   H2O + 2-ammonio-2-deoxy-D-glucopyranose 6-phosphate(1-) <-> NH4(+) + beta-D-fructofuranose 6-phosphate(2-)  (intracellular)
   Genes: BRADO3672 or BRADO3763
   KEGG R00765

24. alpha-D-Glucose 6-phosphate ketol-isomerase (MNXR35757_i), EC 5.3.1.9
   beta-D-fructofuranose 6-phosphate(2-) <-> alpha-D-glucose 6-phosphate(2-)  (intracellular)
   Genes: BRADO5809
   KEGG R02740

25. ATP:alpha-D-glucose 6-phosphotransferase (MNXR14890_i), EC 2.7.1.1, 2.7.1.2
   H(+) + alpha-D-glucose 6-phosphate(2-) + ADP <-> ATP + alpha-D-glucose  (intracellular)
   Genes: BRADO1576
   KEGG R01786

26. Polyphosphate:D-glucose 6-phosphotransferase (MNXR14977_i), EC 2.7.1.63
   an oligophosphate + alpha-D-glucose <-> an oligophosphate + alpha-D-glucose 6-phosphate(2-)  (intracellular)
   Genes: BRADO1576
   KEGG R02189

27. ATP:D-fructose 6-phosphotransferase (MNXR35952_i), EC 2.7.1.1, 2.7.1.4
   H(+) + ADP + beta-D-fructofuranose 6-phosphate(2-) <-> beta-D-fructofuranose + ATP  (intracellular)
   Genes: BRADO6614
   KEGG R00760, R00867

28. UDP-glucose 4-epimerase (MNXR55998_i), EC 5.1.3.2
   UDP-D-glucose(2-) <-> UDP-alpha-D-galactose  (intracellular)
   Genes: BRADO1793 or BRADO2069 or BRADO2488 or BRADO4824 or BRADO4832 or BRADO5190 or BRADO5207 or BRADO6165 or BRADO6182
   KEGG R00291

29. Phosphoenolpyruvate:UDP-N-acetyl-D-glucosamine 1-carboxyvinyl-transferase (MNXR55980_i), EC 2.5.1.7
   UDP-N-acetyl-alpha-D-glucosamine(2-) + phosphoenolpyruvate <-> UDP-N-acetyl-3-O-(1-carboxylatovinyl)-alpha-D-glucosamine + phosphate  (intracellular)
   Genes: BRADO0005 or BRADO6639
   KEGG R00660

30. CDP-3,6-dideoxy-D-glucose 2-epimerase (MNXR26473_i), EC 5.1.3.10
   CDP-3,6-dideoxy-D-mannose(2-) <-> CDP-3,6-dideoxy-D-glucose(2-)  (intracellular)
   Genes: BRADO2068
   KEGG R04266

31. chitobiose N-acetylglucosaminohydrolase (MNXR5635_i), EC 3.2.1.52
   N,N'-diacetylchitobiose + H2O <-> 2 N-acetyl-D-glucosamine  (intracellular)
   Genes: BRADO0591 or BRADO3953 or BRADO4050
   KEGG R00022, R06141

32. Chitin amidohydrolase (MNXR35708_i), EC 3.5.1.41
   H2O + chitin <-> acetate + chitosan  (intracellular)
   Genes: BRADO0867
   KEGG R02333